# Cardiolipin Biosynthesis CL(16:0/i-19:0/i-20:0/i-20:0) (SMP0209116)

Organism: Homo sapiens
Category: Metabolic

## Summary
Cardiolipin (CL) is an important component of the inner mitochondrial membrane where it constitutes about 20% of the total lipid composition. It is essential for the optimal function of numerous enzymes that are involved in mitochondrial energy metabolism (Wikipedia). Cardiolipin biosynthesis occurs mainly in the mitochondria, but there also exists an alternative synthesis route for CDP-diacylglycerol that takes place in the endoplasmic reticulum. This second route may supplement this pathway. All membrane-localized enzymes are coloured dark green in the image. First, dihydroxyacetone phosphate (or glycerone phosphate) from glycolysis is used by the cytosolic enzyme glycerol-3-phosphate dehydrogenase [NAD(+)] to synthesize sn-glycerol 3-phosphate. Second, the mitochondrial outer membrane enzyme glycerol-3-phosphate acyltransferase esterifies an acyl-group to the sn-1 position of sn-glycerol 3-phosphate to form 1-acyl-sn-glycerol 3-phosphate (lysophosphatidic acid or LPA). Third, the enzyme 1-acyl-sn-glycerol-3-phosphate acyltransferase converts LPA into phosphatidic acid (PA or 1,2-diacyl-sn-glycerol 3-phosphate) by esterifying an acyl-group to the sn-2 position of the glycerol backbone. PA is then transferred to the inner mitochondrial membrane to continue cardiolipin synthesis. Fourth, magnesium-dependent phosphatidate cytidylyltransferase catalyzes the conversion of PA into CDP-diacylglycerol. Fifth, CDP-diacylglycerol--glycerol-3-phosphate 3-phosphatidyltransferase synthesizes phosphatidylglycerophosphate (PGP). Sixth, phosphatidylglycerophosphatase and protein-tyrosine phosphatase dephosphorylates PGP to form phosphatidylglycerol (PG). Last, cardiolipin synthase catalyzes the synthesis of cardiolipin by transferring a phosphatidyl group from a second CDP-diacylglycerol to PG. It requires a divalent metal cation cofactor.

## Reactions among these elements
1. Dihydroxyacetone phosphate + NADH => Glycerol 3-phosphate + NAD; catalyst: Glycerol-3-phosphate dehydrogenase [NAD(+)], cytoplasmic (GPD1)

## Proteins
Glycerol-3-phosphate dehydrogenase [NAD(+)], cytoplasmic (GPD1, P21695); 1-Acyl-sn-glycerol-3-phosphate acyltransferase epsilon (AGPAT5, Q9NUQ2); Phosphatidate cytidylyltransferase 2 (CDS2, O95674); CDP-diacylglycerol--glycerol-3-phosphate 3-phosphatidyltransferase, mitochondrial (PGS1, Q32NB8); Phosphatidylglycerophosphatase and protein-tyrosine phosphatase 1 (PTPMT1, Q8WUK0); Cardiolipin synthase (CRLS1, Q9UJA2); Glycerol-3-phosphate acyltransferase

## Genes in the diagram
GPAM

## Metabolites
CDP-DG(16:0/i-19:0); CDP-DG(i-20:0/i-20:0); Coenzyme A; Cytidine monophosphate; Cytidine triphosphate; Dihydroxyacetone phosphate; Glycerol 3-phosphate; Hydrogen Ion; Isononadecanoyl-CoA; LysoPA(16:0/0:0); NAD; NADH; PA(16:0/i-19:0); PG(16:0/16:0); PGP(16:0/i-19:0); Phosphate; Pyrophosphate; Water

## References
PMID 16678169, PMID 21173190, PMID 22409430, PMID 18238778, PMID 24549054, PMID 7772607, PMID 14702039, PMID 17974005